Lactobacillus panis DSM 6035 (Tjmoutinho/Lactobacillus): Sphingolipid metabolism
Organism: Limosilactobacillus panis DSM 6035
4 reactions and 4 genes.
The model file names no subsystems; reactions are grouped by the subsystem or pathway that their identifiers have in BiGG, VMH, KEGG or MetaCyc, so a group may be only a fragment of its pathway.

1. beta-D-Galactosyl-1,4-beta-D-glucosylceramide galactohydrolase, EC 3.2.1.23
   H2O + LacCer ⇌ Galactose + Glucocerebroside  (cytosol)
   Genes: 1423782_._4_._peg_._1729 or 1423782_._4_._peg_._867

2. Digalactosylceramide galactohydrolase, EC 3.2.1.22
   H2O + Digalactosylceramide ⇌ Galactose + Cerebroside  (cytosol)
   Genes: 1423782_._4_._peg_._918

3. Acylneuraminyl hydrolase, EC 3.2.1.18
   Neu5Ac + Cerebroside ⇌ H2O + GM4  (cytosol)
   Genes: 1423782_._4_._peg_._968

4. beta-D-Galactosyl-1,4-beta-D-glucosylceramide galactohydrolase, EC 3.2.1.23
   H2O + LacCer ⇌ beta D-Galactose + Glucocerebroside  (cytosol)
   Genes: 1423782_._4_._peg_._1729 or 1423782_._4_._peg_._867